A KEGG organism pathway
Organism: Thermospira aquatica (Prokaryotes > Bacteria > Spirochaetota > Thermospira)
Genes are placed on KEGG's reference pathway by orthology. The organism may not use every step.
Only part of this genome's gene assignments is listed here.

## Reaction sequence 1 (genes listed for only part of it)
Step 1: Acetyl-CoA => Malonyl-CoA. ATP + Acetyl-CoA + HCO3- <=> ADP + Orthophosphate + Malonyl-CoA (R00742, EC 6.4.1.2). Catalysed by acetyl-CoA carboxylase, biotin carboxylase subunit: accC (KDW03_11230); acetyl-CoA carboxylase carboxyl transferase subunit alpha: KDW03_11335; acetyl-CoA carboxylase carboxyl transferase subunit beta: KDW03_10690.
Step 2: Malonyl-CoA => Malonyl-[acyl-carrier protein]. Malonyl-CoA + Acyl-carrier protein <=> CoA + Malonyl-[acyl-carrier protein] (R01626, EC 2.3.1.39). Catalysed by [acyl-carrier-protein] S-malonyltransferase: fabD (KDW03_06480).
Step 3: From the substrate of step 1: Acetyl-CoA => Acetyl-[acyl-carrier protein]. Reaction R01624.
Step 4: Acetyl-[acyl-carrier protein] + Malonyl-[acyl-carrier protein] => Acetoacetyl-[acp]. Acetyl-[acyl-carrier protein] + Malonyl-[acyl-carrier protein] <=> Acetoacetyl-[acp] + CO2 + Acyl-carrier protein (R04355, EC 2.3.1.179). Catalysed by 3-oxoacyl-[acyl-carrier-protein] synthase II: fabF (KDW03_00065).
  Alternative to steps 3-4: Acetyl-CoA + Malonyl-[acyl-carrier protein] => Acetoacetyl-[acp]. Acetyl-CoA + Malonyl-[acyl-carrier protein] <=> Acetoacetyl-[acp] + CoA + CO2 (R10707, EC 2.3.1.180). Catalysed by 3-oxoacyl-[acyl-carrier-protein] synthase III: KDW03_00075.

## Further reactions
  Acetoacetyl-[acp] => (3R)-3-Hydroxybutanoyl-[acyl-carrier protein]. (3R)-3-Hydroxybutanoyl-[acyl-carrier protein] + NADP+ <=> Acetoacetyl-[acp] + NADPH + H+ (R04533, EC 1.1.1.100). Catalysed by 3-oxoacyl-[acyl-carrier protein] reductase: fabG (KDW03_00070).
  (3R)-3-Hydroxybutanoyl-[acyl-carrier protein] => But-2-enoyl-[acyl-carrier protein]. (3R)-3-Hydroxybutanoyl-[acyl-carrier protein] <=> But-2-enoyl-[acyl-carrier protein] + H2O (R04428, EC 4.2.1.59). Catalysed by 3-hydroxyacyl-[acyl-carrier-protein] dehydratase: fabZ (KDW03_06485).
  Butyryl-[acp] + Malonyl-[acyl-carrier protein] => 3-Oxohexanoyl-[acp]. Butyryl-[acp] + Malonyl-[acyl-carrier protein] <=> 3-Oxohexanoyl-[acp] + CO2 + Acyl-carrier protein (R04952, EC 2.3.1.179). Catalysed by 3-oxoacyl-[acyl-carrier-protein] synthase II: fabF.
  3-Oxohexanoyl-[acp] => (3R)-3-Hydroxyhexanoyl-[acyl-carrier protein]. (3R)-3-Hydroxyhexanoyl-[acyl-carrier protein] + NADP+ <=> 3-Oxohexanoyl-[acp] + NADPH + H+ (R04953, EC 1.1.1.100). Catalysed by 3-oxoacyl-[acyl-carrier protein] reductase: fabG.
  (3R)-3-Hydroxyhexanoyl-[acyl-carrier protein] => trans-Hex-2-enoyl-[acp]. (3R)-3-Hydroxyhexanoyl-[acyl-carrier protein] <=> trans-Hex-2-enoyl-[acp] + H2O (R04954, EC 4.2.1.59). Catalysed by 3-hydroxyacyl-[acyl-carrier-protein] dehydratase: fabZ.
  Hexanoyl-[acp] + Malonyl-[acyl-carrier protein] => 3-Oxooctanoyl-[acp]. Hexanoyl-[acp] + Malonyl-[acyl-carrier protein] <=> 3-Oxooctanoyl-[acp] + CO2 + Acyl-carrier protein (R04957, EC 2.3.1.179). Catalysed by 3-oxoacyl-[acyl-carrier-protein] synthase II: fabF.
  3-Oxooctanoyl-[acp] => (3R)-3-Hydroxyoctanoyl-[acyl-carrier protein]. (3R)-3-Hydroxyoctanoyl-[acyl-carrier protein] + NADP+ <=> 3-Oxooctanoyl-[acp] + NADPH + H+ (R04536, EC 1.1.1.100). Catalysed by 3-oxoacyl-[acyl-carrier protein] reductase: fabG.
  (3R)-3-Hydroxyoctanoyl-[acyl-carrier protein] => trans-Oct-2-enoyl-[acp]. (3R)-3-Hydroxyoctanoyl-[acyl-carrier protein] <=> trans-Oct-2-enoyl-[acp] + H2O (R04537, EC 4.2.1.59). Catalysed by 3-hydroxyacyl-[acyl-carrier-protein] dehydratase: fabZ.
  Octanoyl-[acp] + Malonyl-[acyl-carrier protein] => 3-Oxodecanoyl-[acp]. Octanoyl-[acp] + Malonyl-[acyl-carrier protein] <=> 3-Oxodecanoyl-[acp] + CO2 + Acyl-carrier protein (R04960, EC 2.3.1.179). Catalysed by 3-oxoacyl-[acyl-carrier-protein] synthase II: fabF.
  3-Oxodecanoyl-[acp] => (3R)-3-Hydroxydecanoyl-[acyl-carrier protein]. (3R)-3-Hydroxydecanoyl-[acyl-carrier protein] + NADP+ <=> 3-Oxodecanoyl-[acp] + NADPH (R04534, EC 1.1.1.100). Catalysed by 3-oxoacyl-[acyl-carrier protein] reductase: fabG.
  (3R)-3-Hydroxydecanoyl-[acyl-carrier protein] => trans-Dec-2-enoyl-[acp]. (3R)-3-Hydroxydecanoyl-[acyl-carrier protein] <=> trans-Dec-2-enoyl-[acp] + H2O (R04535, EC 4.2.1.59). Catalysed by 3-hydroxyacyl-[acyl-carrier-protein] dehydratase: fabZ.
  Decanoyl-[acp] + Malonyl-[acyl-carrier protein] => 3-Oxododecanoyl-[acp]. Decanoyl-[acp] + Malonyl-[acyl-carrier protein] <=> 3-Oxododecanoyl-[acp] + CO2 + Acyl-carrier protein (R04963, EC 2.3.1.179). Catalysed by 3-oxoacyl-[acyl-carrier-protein] synthase II: fabF.
  3-Oxododecanoyl-[acp] => (3R)-3-Hydroxydodecanoyl-[acyl-carrier protein]. (3R)-3-Hydroxydodecanoyl-[acyl-carrier protein] + NADP+ <=> 3-Oxododecanoyl-[acp] + NADPH + H+ (R04964, EC 1.1.1.100). Catalysed by 3-oxoacyl-[acyl-carrier protein] reductase: fabG.
  (3R)-3-Hydroxydodecanoyl-[acyl-carrier protein] => trans-Dodec-2-enoyl-[acp]. (3R)-3-Hydroxydodecanoyl-[acyl-carrier protein] <=> trans-Dodec-2-enoyl-[acp] + H2O (R04965, EC 4.2.1.59). Catalysed by 3-hydroxyacyl-[acyl-carrier-protein] dehydratase: fabZ.
  Dodecanoyl-[acyl-carrier protein] + Malonyl-[acyl-carrier protein] => 3-Oxotetradecanoyl-[acp]. Dodecanoyl-[acyl-carrier protein] + Malonyl-[acyl-carrier protein] <=> 3-Oxotetradecanoyl-[acp] + CO2 + Acyl-carrier protein (R04726, EC 2.3.1.179). Catalysed by 3-oxoacyl-[acyl-carrier-protein] synthase II: fabF.
  3-Oxotetradecanoyl-[acp] => (3R)-3-Hydroxytetradecanoyl-[acyl-carrier protein]. (3R)-3-Hydroxytetradecanoyl-[acyl-carrier protein] + NADP+ <=> 3-Oxotetradecanoyl-[acp] + NADPH + H+ (R04566, EC 1.1.1.100). Catalysed by 3-oxoacyl-[acyl-carrier protein] reductase: fabG.
  (3R)-3-Hydroxytetradecanoyl-[acyl-carrier protein] => trans-Tetradec-2-enoyl-[acp]. (3R)-3-Hydroxytetradecanoyl-[acyl-carrier protein] <=> trans-Tetradec-2-enoyl-[acp] + H2O (R04568, EC 4.2.1.59). Catalysed by 3-hydroxyacyl-[acyl-carrier-protein] dehydratase: fabZ.
  Tetradecanoyl-[acp] + Malonyl-[acyl-carrier protein] => 3-Oxohexadecanoyl-[acp]. Tetradecanoyl-[acp] + Malonyl-[acyl-carrier protein] <=> 3-Oxohexadecanoyl-[acp] + CO2 + Acyl-carrier protein (R04968, EC 2.3.1.179). Catalysed by 3-oxoacyl-[acyl-carrier-protein] synthase II: fabF.
  3-Oxohexadecanoyl-[acp] => (3R)-3-Hydroxypalmitoyl-[acyl-carrier protein]. (3R)-3-Hydroxypalmitoyl-[acyl-carrier protein] + NADP+ <=> 3-Oxohexadecanoyl-[acp] + NADPH + H+ (R04543, EC 1.1.1.100). Catalysed by 3-oxoacyl-[acyl-carrier protein] reductase: fabG.
  (3R)-3-Hydroxypalmitoyl-[acyl-carrier protein] => trans-Hexadec-2-enoyl-[acp]. (3R)-3-Hydroxypalmitoyl-[acyl-carrier protein] <=> trans-Hexadec-2-enoyl-[acp] + H2O (R04544, EC 4.2.1.59). Catalysed by 3-hydroxyacyl-[acyl-carrier-protein] dehydratase: fabZ.
  Hexadecanoic acid => Palmitoyl-CoA. ATP + Hexadecanoic acid + CoA <=> AMP + Palmitoyl-CoA + Diphosphate (R01280, EC 6.2.1.3). Catalysed by long-chain-fatty-acid---CoA ligase: KDW03_01390.
  Hexadecanoyl-[acp] => 3-Oxostearoyl-[acp]. Hexadecanoyl-[acp] + Malonyl-[acyl-carrier protein] <=> 3-Oxostearoyl-[acp] + Acyl-carrier protein + CO2 (R07762, EC 2.3.1.179). Catalysed by 3-oxoacyl-[acyl-carrier-protein] synthase II: fabF.
  3-Oxostearoyl-[acp] => (3R)-3-Hydroxyoctadecanoyl-[acyl-carrier protein]. 3-Oxostearoyl-[acp] + NADPH + H+ <=> (3R)-3-Hydroxyoctadecanoyl-[acyl-carrier protein] + NADP+ (R07763, EC 1.1.1.100). Catalysed by 3-oxoacyl-[acyl-carrier protein] reductase: fabG.
  (3R)-3-Hydroxyoctadecanoyl-[acyl-carrier protein] => (2E)-Octadecenoyl-[acp]. (3R)-3-Hydroxyoctadecanoyl-[acyl-carrier protein] <=> (2E)-Octadecenoyl-[acp] + H2O (R07764, EC 2.3.1.-, 4.2.1.-). Catalysed by 3-hydroxyacyl-[acyl-carrier-protein] dehydratase: fabZ.

The pathway described above: Fatty acid metabolism - Thermospira aquatica
KEGG pathway taqu01212
Class: Pathway map

## Modules complete in this genome
  beta-Oxidation, acyl-CoA synthesis (M00086)

## Related pathways
  Citrate cycle (TCA cycle)
